# Biosynthesis of secondary metabolites - Burkholderia mallei NCTC 10247 (part 1 of 3)
KEGG pathway bmn01110
Organism: Burkholderia mallei NCTC 10247 (Prokaryotes > Bacteria > Betaproteobacteria > Burkholderia)
Projected from a reference pathway through KEGG orthologs, so not all of it need apply to this organism.
Class: Pathway map

## Heme biosynthesis, plants and bacteria, glutamate => heme (module M00121, complete in this genome)
1. L-Glutamate <=> L-Glutamyl-tRNA(Glu). tRNA(Glu) + L-Glutamate + ATP <=> L-Glutamyl-tRNA(Glu) + Diphosphate + AMP (R05578, EC 6.1.1.17). Catalysed by glutamyl-tRNA synthetase: gltX (BMA10247_1376).
2. L-Glutamyl-tRNA(Glu) <=> (S)-4-Amino-5-oxopentanoate. L-Glutamyl-tRNA(Glu) + NADPH + H+ <=> (S)-4-Amino-5-oxopentanoate + tRNA(Glu) + NADP+ (R04109, EC 1.2.1.70). Catalysed by glutamyl-tRNA reductase: hemA (BMA10247_A1942).
3. (S)-4-Amino-5-oxopentanoate <=> 5-Aminolevulinate. 5-Aminolevulinate <=> (S)-4-Amino-5-oxopentanoate (R02272, EC 5.4.3.8). Catalysed by glutamate-1-semialdehyde 2,1-aminomutase: hemL (BMA10247_2012), BMA10247_A2247.
4. 5-Aminolevulinate <=> Porphobilinogen. 2 5-Aminolevulinate <=> Porphobilinogen + 2 H2O (R00036, EC 4.2.1.24). Catalysed by porphobilinogen synthase: hemB (BMA10247_3508).
5. Porphobilinogen <=> Hydroxymethylbilane. 4 Porphobilinogen + H2O <=> Hydroxymethylbilane + 4 Ammonia (R00084, EC 2.5.1.61). Catalysed by hydroxymethylbilane synthase: hemC (BMA10247_1597).
6. Hydroxymethylbilane <=> Uroporphyrinogen III. Hydroxymethylbilane <=> Uroporphyrinogen III + H2O (R03165, EC 4.2.1.75). Catalysed by uroporphyrinogen III methyltransferase / synthase: BMA10247_1596.
7. Uroporphyrinogen III <=> Coproporphyrinogen III. Uroporphyrinogen III <=> Coproporphyrinogen III + 4 CO2 (R03197, EC 4.1.1.37). Catalysed by uroporphyrinogen decarboxylase: hemE (BMA10247_3022).
8. Coproporphyrinogen III <=> Protoporphyrinogen IX. Coproporphyrinogen III + Oxygen <=> Protoporphyrinogen IX + 2 CO2 + 2 H2O (R03220, EC 1.3.3.3). Catalysed by coproporphyrinogen III oxidase: hemF (BMA10247_0356). Alternatively: Coproporphyrinogen III + 2 S-Adenosyl-L-methionine <=> Protoporphyrinogen IX + 2 CO2 + 2 L-Methionine + 2 5'-Deoxyadenosine (R06895, EC 1.3.98.3). Catalysed by oxygen-independent coproporphyrinogen III oxidase: hemN-1 (BMA10247_1708), hemN-2 (BMA10247_2042).
9. Protoporphyrinogen IX => Protoporphyrin. Protoporphyrinogen IX + 3 Oxygen <=> Protoporphyrin + 3 Hydrogen peroxide (R03222, EC 1.3.3.4). Catalysed by protoporphyrinogen/coproporphyrinogen III oxidase: BMA10247_A1310. Alternatively: Protoporphyrinogen IX + 3 Acceptor <=> Protoporphyrin + 3 Reduced acceptor (R12605, EC 1.3.99.-). Catalysed by protoporphyrinogen IX oxidase: BMA10247_2636.
10. Protoporphyrin <=> Heme. Protoporphyrin + Fe2+ <=> Heme + 2 H+ (R00310, EC 4.98.1.1). Catalysed by protoporphyrin/coproporphyrin ferrochelatase: hemH (BMA10247_2211).

## Valine/isoleucine biosynthesis, pyruvate => valine / 2-oxobutanoate => isoleucine (module M00019, complete in this genome)
1. Pyruvate <=> (S)-2-Acetolactate. (S)-2-Acetolactate + CO2 <=> 2 Pyruvate (R00226, EC 2.2.1.6). Catalysed by acetolactate synthase I/II/III large subunit: ilvB (BMA10247_0396), BMA10247_3054, BMA10247_A0246, BMA10247_A0978; acetolactate synthase I/III small subunit: ilvN (BMA10247_0397).
2. (S)-2-Acetolactate <=> 3-Hydroxy-3-methyl-2-oxobutanoic acid (R05071, EC 1.1.1.86). Catalysed by ketol-acid reductoisomerase: ilvC (BMA10247_0398), BMA10247_A0844.
3. 3-Hydroxy-3-methyl-2-oxobutanoic acid <=> (R)-2,3-Dihydroxy-3-methylbutanoate. (R)-2,3-Dihydroxy-3-methylbutanoate + NADP+ <=> 3-Hydroxy-3-methyl-2-oxobutanoic acid + NADPH + H+ (R04440, EC 1.1.1.86). Catalysed by ketol-acid reductoisomerase: ilvC, BMA10247_A0844.
- Alternative to steps 2-3: (S)-2-Acetolactate => (R)-2,3-Dihydroxy-3-methylbutanoate. (R)-2,3-Dihydroxy-3-methylbutanoate + NADP+ <=> (S)-2-Acetolactate + NADPH + H+ (R04439, EC 1.1.1.86). Catalysed by ketol-acid reductoisomerase: ilvC, BMA10247_A0844.
4. (R)-2,3-Dihydroxy-3-methylbutanoate <=> 3-Methyl-2-oxobutanoic acid. (R)-2,3-Dihydroxy-3-methylbutanoate <=> 3-Methyl-2-oxobutanoic acid + H2O (R04441, EC 4.2.1.9). Catalysed by dihydroxy-acid dehydratase: ilvD (BMA10247_1647).
5. 3-Methyl-2-oxobutanoic acid <=> L-Valine. L-Valine + 2-Oxoglutarate <=> 3-Methyl-2-oxobutanoic acid + L-Glutamate (R01214, EC 2.6.1.42). Catalysed by branched-chain amino acid aminotransferase: ilvE (BMA10247_0034).
6. New starting compound: 2-Oxobutanoate <=> (S)-2-Aceto-2-hydroxybutanoate. Pyruvate + 2-Oxobutanoate <=> (S)-2-Aceto-2-hydroxybutanoate + CO2 (R08648, EC 2.2.1.6). Catalysed by acetolactate synthase I/II/III large subunit: ilvB, BMA10247_3054, BMA10247_A0246, BMA10247_A0978; acetolactate synthase I/III small subunit: ilvN.
7. (S)-2-Aceto-2-hydroxybutanoate <=> (R)-3-Hydroxy-3-methyl-2-oxopentanoate (R05069, EC 1.1.1.86). Catalysed by ketol-acid reductoisomerase: ilvC, BMA10247_A0844.
8. (R)-3-Hydroxy-3-methyl-2-oxopentanoate <=> (R)-2,3-Dihydroxy-3-methylpentanoate. (R)-2,3-Dihydroxy-3-methylpentanoate + NADP+ <=> (R)-3-Hydroxy-3-methyl-2-oxopentanoate + NADPH + H+ (R05068, EC 1.1.1.86). Catalysed by ketol-acid reductoisomerase: ilvC, BMA10247_A0844.
9. (R)-2,3-Dihydroxy-3-methylpentanoate <=> (S)-3-Methyl-2-oxopentanoic acid. (R)-2,3-Dihydroxy-3-methylpentanoate <=> (S)-3-Methyl-2-oxopentanoic acid + H2O (R05070, EC 4.2.1.9). Catalysed by dihydroxy-acid dehydratase: ilvD.
10. (S)-3-Methyl-2-oxopentanoic acid <=> L-Isoleucine. L-Isoleucine + 2-Oxoglutarate <=> (S)-3-Methyl-2-oxopentanoic acid + L-Glutamate (R02199, EC 2.6.1.42). Catalysed by branched-chain amino acid aminotransferase: ilvE.

## Histidine biosynthesis, PRPP => histidine (module M00026, complete in this genome)
1. 5-Phospho-alpha-D-ribose 1-diphosphate <=> 1-(5-Phospho-D-ribosyl)-ATP. 1-(5-Phospho-D-ribosyl)-ATP + Diphosphate <=> ATP + 5-Phospho-alpha-D-ribose 1-diphosphate (R01071, EC 2.4.2.17). Catalysed by ATP phosphoribosyltransferase: hisG (BMA10247_2766); ATP phosphoribosyltransferase regulatory subunit: hisZ (BMA10247_1096).
2. 1-(5-Phospho-D-ribosyl)-ATP <=> Phosphoribosyl-AMP. 1-(5-Phospho-D-ribosyl)-ATP + H2O <=> Phosphoribosyl-AMP + Diphosphate (R04035, EC 3.6.1.31). Catalysed by phosphoribosyl-ATP pyrophosphohydrolase: hisE (BMA10247_2757).
3. Phosphoribosyl-AMP <=> 5-(5-Phospho-D-ribosylaminoformimino)-1-(5-phosphoribosyl)-imidazole-4-carboxamide. Phosphoribosyl-AMP + H2O <=> 5-(5-Phospho-D-ribosylaminoformimino)-1-(5-phosphoribosyl)-imidazole-4-carboxamide (R04037, EC 3.5.4.19). Catalysed by phosphoribosyl-AMP cyclohydrolase: hisI (BMA10247_2758).
4. 5-(5-Phospho-D-ribosylaminoformimino)-1-(5-phosphoribosyl)-imidazole-4-carboxamide <=> N-(5'-Phospho-D-1'-ribulosylformimino)-5-amino-1-(5''-phospho-D-ribosyl)-4-imidazolecarboxamide (R04640, EC 5.3.1.16). Catalysed by phosphoribosylformimino-5-aminoimidazole carboxamide ribotide isomerase: hisA (BMA10247_2760).
5. N-(5'-Phospho-D-1'-ribulosylformimino)-5-amino-1-(5''-phospho-D-ribosyl)-4-imidazolecarboxamide <=> D-erythro-1-(Imidazol-4-yl)glycerol 3-phosphate. N-(5'-Phospho-D-1'-ribulosylformimino)-5-amino-1-(5''-phospho-D-ribosyl)-4-imidazolecarboxamide + L-Glutamine <=> D-erythro-1-(Imidazol-4-yl)glycerol 3-phosphate + 1-(5'-Phosphoribosyl)-5-amino-4-imidazolecarboxamide + L-Glutamate (R04558, EC 4.3.2.10). Catalysed by imidazole glycerol-phosphate synthase subunit HisF: hisF (BMA10247_2759); imidazole glycerol-phosphate synthase subunit HisH: hisH (BMA10247_2761).
6. D-erythro-1-(Imidazol-4-yl)glycerol 3-phosphate <=> 3-(Imidazol-4-yl)-2-oxopropyl phosphate. D-erythro-1-(Imidazol-4-yl)glycerol 3-phosphate <=> 3-(Imidazol-4-yl)-2-oxopropyl phosphate + H2O (R03457, EC 4.2.1.19). Catalysed by imidazoleglycerol-phosphate dehydratase: hisB (BMA10247_2763).
7. 3-(Imidazol-4-yl)-2-oxopropyl phosphate <=> L-Histidinol phosphate. L-Histidinol phosphate + 2-Oxoglutarate <=> 3-(Imidazol-4-yl)-2-oxopropyl phosphate + L-Glutamate (R03243, EC 2.6.1.9). Catalysed by histidinol-phosphate aminotransferase: hisC-1 (BMA10247_2764), hisC-2 (BMA10247_2927).
8. L-Histidinol phosphate <=> L-Histidinol. L-Histidinol phosphate + H2O <=> L-Histidinol + Orthophosphate (R03013, EC 3.1.3.15). Catalysed by histidinol-phosphatase: BMA10247_2198.
9. L-Histidinol <=> L-Histidinal. L-Histidinol + NAD+ <=> L-Histidinal + NADH + H+ (R03012, EC 1.1.1.23). Catalysed by histidinol dehydrogenase: hisD (BMA10247_2765).
10. L-Histidinal <=> L-Histidine. L-Histidinal + H2O + NAD+ <=> L-Histidine + NADH + H+ (R01163, EC 1.1.1.23). Catalysed by histidinol dehydrogenase: hisD.

## Ubiquinone biosynthesis, prokaryotes, chorismate (+ polyprenyl-PP) => ubiquinol (module M00117, complete in this genome)
1. Chorismate <=> 4-Hydroxybenzoate. 4-Hydroxybenzoate + Pyruvate <=> Chorismate (R01302, EC 4.1.3.40). Catalysed by chorismate lyase: BMA10247_0290.
2. 4-Hydroxybenzoate + all-trans-Polyprenyl diphosphate <=> 4-Hydroxy-3-polyprenylbenzoate. all-trans-Polyprenyl diphosphate + 4-Hydroxybenzoate <=> 4-Hydroxy-3-polyprenylbenzoate + Diphosphate (R05000, EC 2.5.1.39). Catalysed by 4-hydroxybenzoate polyprenyltransferase: ubiA (BMA10247_2582).
3. 4-Hydroxy-3-polyprenylbenzoate <=> 2-Polyprenylphenol. 2-Polyprenylphenol + CO2 <=> 4-Hydroxy-3-polyprenylbenzoate (R04985, EC 4.1.1.98). Catalysed by 4-hydroxy-3-polyprenylbenzoate decarboxylase: ubiD (BMA10247_2022); flavin prenyltransferase: ubiX (BMA10247_A1946).
4. 2-Polyprenylphenol <=> 2-Polyprenyl-6-hydroxyphenol. 2-Polyprenylphenol + NADPH + H+ + Oxygen <=> 2-Polyprenyl-6-hydroxyphenol + NADP+ + H2O (R08768, EC 1.14.13.240). Catalysed by 2-polyprenylphenol 6-hydroxylase: BMA10247_A1919.
5. 2-Polyprenyl-6-hydroxyphenol <=> 2-Polyprenyl-6-methoxyphenol. 2-Polyprenyl-6-hydroxyphenol + S-Adenosyl-L-methionine <=> 2-Polyprenyl-6-methoxyphenol + S-Adenosyl-L-homocysteine (R08769, EC 2.1.1.222). Catalysed by 2-polyprenyl-6-hydroxyphenyl methylase / 3-demethylubiquinone-9 3-methyltransferase: ubiG (BMA10247_0191).
6. 2-Polyprenyl-6-methoxyphenol <=> 2-Methoxy-6-all-trans-polyprenyl-1,4-benzoquinol. 2-Polyprenyl-6-methoxyphenol + Oxygen <=> 2-Methoxy-6-all-trans-polyprenyl-1,4-benzoquinol + H2O (R12658, EC 1.14.13.-). Catalysed by 2-octaprenyl-6-methoxyphenol hydroxylase: ubiH (BMA10247_2539).
7. 2-Methoxy-6-all-trans-polyprenyl-1,4-benzoquinol <=> 5-Methoxy-2-methyl-3-(all-trans-polyprenyl)benzene-1,4-diol. S-Adenosyl-L-methionine + 2-Methoxy-6-all-trans-polyprenyl-1,4-benzoquinol <=> S-Adenosyl-L-homocysteine + 5-Methoxy-2-methyl-3-(all-trans-polyprenyl)benzene-1,4-diol (R09737, EC 2.1.1.201). Catalysed by demethylmenaquinone methyltransferase / 2-methoxy-6-polyprenyl-1,4-benzoquinol methylase: ubiE (BMA10247_2398).
8. 5-Methoxy-2-methyl-3-(all-trans-polyprenyl)benzene-1,4-diol <=> 3-Demethylubiquinol. 5-Methoxy-2-methyl-3-(all-trans-polyprenyl)benzene-1,4-diol + Reduced acceptor + Oxygen <=> 3-Demethylubiquinol + Acceptor + H2O (R12067, EC 1.14.99.60). Catalysed by 3-demethoxyubiquinol 3-hydroxylase: BMA10247_3222.
9. 3-Demethylubiquinol <=> Ubiquinol. S-Adenosyl-L-methionine + 3-Demethylubiquinol <=> S-Adenosyl-L-homocysteine + Ubiquinol (R12657, EC 2.1.1.64). Catalysed by 2-polyprenyl-6-hydroxyphenyl methylase / 3-demethylubiquinone-9 3-methyltransferase: ubiG.

## Ubiquinone biosynthesis, O2-independent, prokaryotes, chorismate (+ polyprenyl-PP) => ubiquinol (module M00989, complete in this genome)
1. Chorismate <=> 4-Hydroxybenzoate. Reaction R01302 (BMA10247_0290), as in step 1 of module M00117.
2. 4-Hydroxybenzoate + all-trans-Polyprenyl diphosphate <=> 4-Hydroxy-3-polyprenylbenzoate. Reaction R05000 (ubiA), as in step 2 of module M00117.
3. 4-Hydroxy-3-polyprenylbenzoate <=> 2-Polyprenylphenol. Reaction R04985 (ubiD, ubiX), as in step 3 of module M00117.
4. 2-Polyprenylphenol <=> 2-Polyprenyl-6-hydroxyphenol. 2-Polyprenylphenol + Prephenate + Acceptor <=> 2-Polyprenyl-6-hydroxyphenol + Phenylpyruvate + CO2 + Reduced acceptor (R13439, EC 1.97.1.15). Catalysed by 2-(all-trans-polyprenyl)phenol 6-hydroxylase (prephenate) UbiU: BMA10247_1704; 2-(all-trans-polyprenyl)phenol 6-hydroxylase (prephenate) UbiV: BMA10247_1703.
5. 2-Polyprenyl-6-hydroxyphenol <=> 2-Polyprenyl-6-methoxyphenol. Reaction R08769 (ubiG), as in step 5 of module M00117.
6. 2-Polyprenyl-6-methoxyphenol <=> 2-Methoxy-6-all-trans-polyprenyl-1,4-benzoquinol. 2-Polyprenyl-6-methoxyphenol + Prephenate + Acceptor <=> 2-Methoxy-6-all-trans-polyprenyl-1,4-benzoquinol + Phenylpyruvate + CO2 + Reduced acceptor (R13440, EC 1.97.1.15). Catalysed by 2-(all-trans-polyprenyl)phenol 6-hydroxylase (prephenate) UbiU: BMA10247_1704; 2-(all-trans-polyprenyl)phenol 6-hydroxylase (prephenate) UbiV: BMA10247_1703.
7. 2-Methoxy-6-all-trans-polyprenyl-1,4-benzoquinol <=> 5-Methoxy-2-methyl-3-(all-trans-polyprenyl)benzene-1,4-diol. Reaction R09737 (ubiE), as in step 7 of module M00117.
8. 5-Methoxy-2-methyl-3-(all-trans-polyprenyl)benzene-1,4-diol <=> 3-Demethylubiquinol. 5-Methoxy-2-methyl-3-(all-trans-polyprenyl)benzene-1,4-diol + Prephenate + Acceptor <=> 3-Demethylubiquinol + Phenylpyruvate + CO2 + Reduced acceptor (R13441, EC 1.97.1.15). Catalysed by 2-(all-trans-polyprenyl)phenol 6-hydroxylase (prephenate) UbiU: BMA10247_1704; 2-(all-trans-polyprenyl)phenol 6-hydroxylase (prephenate) UbiV: BMA10247_1703.
9. 3-Demethylubiquinol <=> Ubiquinol. Reaction R12657 (ubiG), as in step 9 of module M00117.

## Shikimate pathway, phosphoenolpyruvate + erythrose-4P => chorismate (module M00022, complete in this genome)
1. Phosphoenolpyruvate + D-Erythrose 4-phosphate <=> 2-Dehydro-3-deoxy-D-arabino-heptonate 7-phosphate. Phosphoenolpyruvate + D-Erythrose 4-phosphate + H2O <=> 2-Dehydro-3-deoxy-D-arabino-heptonate 7-phosphate + Orthophosphate (R01826, EC 2.5.1.54). Catalysed by 3-deoxy-7-phosphoheptulonate synthase: aroG (BMA10247_2220), BMA10247_A1341.
2. 2-Dehydro-3-deoxy-D-arabino-heptonate 7-phosphate <=> 3-Dehydroquinate. 2-Dehydro-3-deoxy-D-arabino-heptonate 7-phosphate <=> 3-Dehydroquinate + Orthophosphate (R03083, EC 4.2.3.4). Catalysed by 3-dehydroquinate synthase: aroB (BMA10247_2796).
3. 3-Dehydroquinate <=> 3-Dehydroshikimate. 3-Dehydroquinate <=> 3-Dehydroshikimate + H2O (R03084, EC 4.2.1.10). Catalysed by 3-dehydroquinate dehydratase II: aroQ-1 (BMA10247_3284), aroQ-2 (BMA10247_A0892).
4. 3-Dehydroshikimate <=> Shikimate. Shikimate + NADP+ <=> 3-Dehydroshikimate + NADPH + H+ (R02413, EC 1.1.1.25). Catalysed by shikimate dehydrogenase: aroE (BMA10247_3291).
5. Shikimate <=> Shikimate 3-phosphate. ATP + Shikimate <=> ADP + Shikimate 3-phosphate (R02412, EC 2.7.1.71). Catalysed by shikimate kinase: aroK (BMA10247_2797).
6. Shikimate 3-phosphate <=> 5-O-(1-Carboxyvinyl)-3-phosphoshikimate. Phosphoenolpyruvate + Shikimate 3-phosphate <=> Orthophosphate + 5-O-(1-Carboxyvinyl)-3-phosphoshikimate (R03460, EC 2.5.1.19). Catalysed by 3-phosphoshikimate 1-carboxyvinyltransferase: BMA10247_0199, aroA (BMA10247_2447), BMA10247_2448.
7. 5-O-(1-Carboxyvinyl)-3-phosphoshikimate <=> Chorismate. 5-O-(1-Carboxyvinyl)-3-phosphoshikimate <=> Chorismate + Orthophosphate (R01714, EC 4.2.3.5). Catalysed by chorismate synthase: aroC (BMA10247_0762).

## Tryptophan biosynthesis, chorismate => tryptophan (module M00023, complete in this genome)
1. Chorismate <=> Anthranilate. Chorismate + Ammonia <=> Anthranilate + Pyruvate + H2O (R00985, EC 4.1.3.27). Catalysed by anthranilate synthase component I: trpE (BMA10247_A1910); anthranilate synthase component II: trpG (BMA10247_A1911). Alternatively: Chorismate + L-Glutamine <=> Anthranilate + Pyruvate + L-Glutamate (R00986, EC 4.1.3.27). Catalysed by anthranilate synthase component I: trpE; anthranilate synthase component II: trpG.
2. Anthranilate <=> N-(5-Phospho-D-ribosyl)anthranilate. N-(5-Phospho-D-ribosyl)anthranilate + Diphosphate <=> Anthranilate + 5-Phospho-alpha-D-ribose 1-diphosphate (R01073, EC 2.4.2.18). Catalysed by anthranilate phosphoribosyltransferase: trpD (BMA10247_A1912).
3. N-(5-Phospho-D-ribosyl)anthranilate <=> 1-(2-Carboxyphenylamino)-1-deoxy-D-ribulose 5-phosphate (R03509, EC 5.3.1.24). Catalysed by phosphoribosylanthranilate isomerase: trpF (BMA10247_A0528).
4. 1-(2-Carboxyphenylamino)-1-deoxy-D-ribulose 5-phosphate <=> Indoleglycerol phosphate. 1-(2-Carboxyphenylamino)-1-deoxy-D-ribulose 5-phosphate <=> Indoleglycerol phosphate + CO2 + H2O (R03508, EC 4.1.1.48). Catalysed by indole-3-glycerol phosphate synthase: trpC (BMA10247_A1913).
5. Indoleglycerol phosphate <=> L-Tryptophan. L-Serine + Indoleglycerol phosphate <=> L-Tryptophan + D-Glyceraldehyde 3-phosphate + H2O (R02722, EC 4.2.1.20). Catalysed by tryptophan synthase alpha chain: trpA (BMA10247_A0531); tryptophan synthase beta chain: trpB (BMA10247_A0529).

## Threonine biosynthesis, aspartate => homoserine => threonine (module M00018, complete in this genome)
1. L-Aspartate <=> 4-Phospho-L-aspartate. ATP + L-Aspartate <=> ADP + 4-Phospho-L-aspartate (R00480, EC 2.7.2.4). Catalysed by aspartate kinase: BMA10247_1427.
2. 4-Phospho-L-aspartate <=> L-Aspartate 4-semialdehyde. L-Aspartate 4-semialdehyde + Orthophosphate + NADP+ <=> 4-Phospho-L-aspartate + NADPH + H+ (R02291, EC 1.2.1.11). Catalysed by aspartate-semialdehyde dehydrogenase: asd (BMA10247_A0525).
3. L-Aspartate 4-semialdehyde <=> L-Homoserine. L-Homoserine + NAD+ <=> L-Aspartate 4-semialdehyde + NADH + H+ (R01773, EC 1.1.1.3). Catalysed by homoserine dehydrogenase: hom (BMA10247_1147). Alternatively: L-Homoserine + NADP+ <=> L-Aspartate 4-semialdehyde + NADPH + H+ (R01775, EC 1.1.1.3). Catalysed by homoserine dehydrogenase: hom.
4. L-Homoserine <=> O-Phospho-L-homoserine. ATP + L-Homoserine <=> ADP + O-Phospho-L-homoserine (R01771, EC 2.7.1.39). Catalysed by homoserine kinase type II: thrB (BMA10247_A0338).
5. O-Phospho-L-homoserine <=> L-Threonine. O-Phospho-L-homoserine + H2O <=> L-Threonine + Orthophosphate (R01466, EC 4.2.3.1). Catalysed by threonine synthase: thrC (BMA10247_1146).

## Pantothenate biosynthesis, valine/L-aspartate => pantothenate (module M00119, complete in this genome)
1. L-Valine <=> 3-Methyl-2-oxobutanoic acid. Reaction R01214 (ilvE), as in step 5 of module M00019.
2. 3-Methyl-2-oxobutanoic acid <=> 2-Dehydropantoate. 5,10-Methylenetetrahydrofolate + 3-Methyl-2-oxobutanoic acid + H2O <=> Tetrahydrofolate + 2-Dehydropantoate (R01226, EC 2.1.2.11). Catalysed by 3-methyl-2-oxobutanoate hydroxymethyltransferase: panB (BMA10247_2202).
3. 2-Dehydropantoate <=> (R)-Pantoate. (R)-Pantoate + NADP+ <=> 2-Dehydropantoate + NADPH + H+ (R02472, EC 1.1.1.169). Catalysed by 2-dehydropantoate 2-reductase: panE_1 (BMA10247_0095), panE_2 (BMA10247_1238), panE_3 (BMA10247_2141).
4. New starting compound: L-Aspartate <=> beta-Alanine. L-Aspartate <=> beta-Alanine + CO2 (R00489, EC 4.1.1.11). Catalysed by aspartate 1-decarboxylase: panD (BMA10247_1625).
5. (R)-Pantoate + beta-Alanine <=> Pantothenate. ATP + (R)-Pantoate + beta-Alanine <=> AMP + Diphosphate + Pantothenate (R02473, EC 6.3.2.1). Catalysed by pantoate--beta-alanine ligase: panC (BMA10247_1624).

## Leucine biosynthesis, 2-oxoisovalerate => 2-oxoisocaproate (module M00432, complete in this genome)
1. 3-Methyl-2-oxobutanoic acid + Acetyl-CoA <=> alpha-Isopropylmalate. alpha-Isopropylmalate + CoA <=> Acetyl-CoA + 3-Methyl-2-oxobutanoic acid + H2O (R01213, EC 2.3.3.13). Catalysed by 2-isopropylmalate synthase: leuA-1 (BMA10247_2913).
2. alpha-Isopropylmalate <=> (2R,3S)-3-Isopropylmalate. alpha-Isopropylmalate <=> 2-Isopropylmaleate + H2O (R03968, EC 4.2.1.33). Catalysed by 3-isopropylmalate/(R)-2-methylmalate dehydratase large subunit: leuC (BMA10247_A0520); 3-isopropylmalate/(R)-2-methylmalate dehydratase small subunit: leuD (BMA10247_A0522). Then: (2R,3S)-3-Isopropylmalate <=> 2-Isopropylmaleate + H2O (R04001, EC 4.2.1.33). Catalysed by 3-isopropylmalate/(R)-2-methylmalate dehydratase large subunit: leuC; 3-isopropylmalate/(R)-2-methylmalate dehydratase small subunit: leuD.
3. (2R,3S)-3-Isopropylmalate => 4-Methyl-2-oxopentanoate. (2R,3S)-3-Isopropylmalate + NAD+ <=> (2S)-2-Isopropyl-3-oxosuccinate + NADH + H+ (R04426, EC 1.1.1.85). Catalysed by 3-isopropylmalate dehydrogenase: leuB (BMA10247_A0523). Then: 4-Methyl-2-oxopentanoate + CO2 <=> (2S)-2-Isopropyl-3-oxosuccinate (R01652). Non-enzymatic.

## dTDP-L-Rha biosynthesis, Glc-1P => dTDP-L-Rha (module M00793, complete in this genome)
1. D-Glucose 1-phosphate <=> dTDP-glucose. dTTP + D-Glucose 1-phosphate <=> Diphosphate + dTDP-glucose (R02328, EC 2.7.7.24). Catalysed by glucose-1-phosphate thymidylyltransferase: rfbA (BMA10247_1851).
2. dTDP-glucose <=> dTDP-4-oxo-6-deoxy-D-glucose. dTDP-glucose <=> dTDP-4-oxo-6-deoxy-D-glucose + H2O (R06513, EC 4.2.1.46). Catalysed by dTDP-glucose 4,6-dehydratase: rfbB (BMA10247_1852).
3. dTDP-4-oxo-6-deoxy-D-glucose <=> dTDP-4-dehydro-beta-L-rhamnose (R06514, EC 5.1.3.13). Catalysed by dTDP-4-dehydrorhamnose 3,5-epimerase: rfbC (BMA10247_1850).
4. dTDP-4-dehydro-beta-L-rhamnose <=> dTDP-L-rhamnose. dTDP-L-rhamnose + NADP+ <=> dTDP-4-dehydro-beta-L-rhamnose + NADPH + H+ (R02777, EC 1.1.1.133). Catalysed by dTDP-4-dehydrorhamnose reductase: rfbD (BMA10247_1849).

## Phenylalanine biosynthesis, chorismate => phenylpyruvate => phenylalanine (module M00024, complete in this genome)
1. Chorismate <=> Prephenate (R01715, EC 5.4.99.5). Catalysed by chorismate mutase: BMA10247_0141; chorismate mutase / prephenate dehydratase: pheA (BMA10247_0198).
2. Prephenate <=> Phenylpyruvate. Prephenate <=> Phenylpyruvate + H2O + CO2 (R01373, EC 4.2.1.51, 4.2.1.91). Catalysed by cyclohexadienyl dehydratase: pheC (BMA10247_3021); chorismate mutase / prephenate dehydratase: pheA.
3. Phenylpyruvate <=> L-Phenylalanine. L-Phenylalanine + 2-Oxoglutarate <=> Phenylpyruvate + L-Glutamate (R00694, EC 2.6.1.57, 2.6.1.9). Catalysed by histidinol-phosphate aminotransferase: hisC-1, hisC-2; aromatic-amino-acid transaminase: tyrB-2 (BMA10247_A0916), tyrB-1 (BMA10247_A1762).

## Riboflavin biosynthesis, plants and bacteria, GTP => riboflavin/FMN/FAD (module M00125, partly present)
1. GTP <=> 2,5-Diamino-6-(5-phospho-D-ribosylamino)pyrimidin-4(3H)-one. GTP + 4 H2O <=> Formate + 2,5-Diamino-6-(5-phospho-D-ribosylamino)pyrimidin-4(3H)-one + 2 Orthophosphate (R00425, EC 3.5.4.25). Catalysed by GTP cyclohydrolase II: ribA (BMA10247_A0959), toxB (BMA10247_A1205); 3,4-dihydroxy 2-butanone 4-phosphate synthase / GTP cyclohydrolase II: ribBA (BMA10247_2016).
2. 2,5-Diamino-6-(5-phospho-D-ribosylamino)pyrimidin-4(3H)-one <=> 5-Amino-6-(5'-phosphoribosylamino)uracil. 2,5-Diamino-6-(5-phospho-D-ribosylamino)pyrimidin-4(3H)-one + H2O <=> 5-Amino-6-(5'-phosphoribosylamino)uracil + Ammonia (R03459, EC 3.5.4.26). Catalysed by diaminohydroxyphosphoribosylaminopyrimidine deaminase / 5-amino-6-(5-phosphoribosylamino)uracil reductase: ribD (BMA10247_2013).
3. 5-Amino-6-(5'-phosphoribosylamino)uracil <=> 5-Amino-6-(5'-phospho-D-ribitylamino)uracil. 5-Amino-6-(5'-phospho-D-ribitylamino)uracil + NADP+ <=> 5-Amino-6-(5'-phosphoribosylamino)uracil + NADPH + H+ (R03458, EC 1.1.1.193). Catalysed by diaminohydroxyphosphoribosylaminopyrimidine deaminase / 5-amino-6-(5-phosphoribosylamino)uracil reductase: ribD.
4. 5-Amino-6-(5'-phospho-D-ribitylamino)uracil <=> 5-Amino-6-(1-D-ribitylamino)uracil. Reaction R07280. No gene is listed for this step.
5. New starting compound: D-Ribulose 5-phosphate <=> L-3,4-Dihydroxybutan-2-one 4-phosphate. D-Ribulose 5-phosphate <=> L-3,4-Dihydroxybutan-2-one 4-phosphate + Formate (R07281, EC 4.1.99.12). Catalysed by 3,4-dihydroxy 2-butanone 4-phosphate synthase: ribB (BMA10247_2442); 3,4-dihydroxy 2-butanone 4-phosphate synthase / GTP cyclohydrolase II: ribBA.
6. 5-Amino-6-(1-D-ribitylamino)uracil + L-3,4-Dihydroxybutan-2-one 4-phosphate <=> 6,7-Dimethyl-8-(D-ribityl)lumazine. 5-Amino-6-(1-D-ribitylamino)uracil + L-3,4-Dihydroxybutan-2-one 4-phosphate <=> 6,7-Dimethyl-8-(D-ribityl)lumazine + 2 H2O + Orthophosphate (R04457, EC 2.5.1.78). Catalysed by 6,7-dimethyl-8-ribityllumazine synthase: ribH (BMA10247_2017).
7. 6,7-Dimethyl-8-(D-ribityl)lumazine <=> Riboflavin. 2 6,7-Dimethyl-8-(D-ribityl)lumazine <=> Riboflavin + 5-Amino-6-(1-D-ribitylamino)uracil (R00066, EC 2.5.1.9). Catalysed by riboflavin synthase: ribE (BMA10247_2014).
8. Riboflavin <=> FMN. ATP + Riboflavin <=> ADP + FMN (R00549, EC 2.7.1.26). Catalysed by riboflavin kinase / FMN adenylyltransferase: ribF (BMA10247_2111).
9. FMN <=> FAD. ATP + FMN <=> Diphosphate + FAD (R00161, EC 2.7.7.2). Catalysed by riboflavin kinase / FMN adenylyltransferase: ribF.

## C5 isoprenoid biosynthesis, non-mevalonate pathway (module M00096, partly present)
1. D-Glyceraldehyde 3-phosphate + Pyruvate <=> 1-Deoxy-D-xylulose 5-phosphate. Pyruvate + D-Glyceraldehyde 3-phosphate <=> 1-Deoxy-D-xylulose 5-phosphate + CO2 (R05636, EC 2.2.1.7). Catalysed by 1-deoxy-D-xylulose-5-phosphate synthase: dxs (BMA10247_A0364).
2. 1-Deoxy-D-xylulose 5-phosphate <=> 2-C-Methyl-D-erythritol 4-phosphate. 2-C-Methyl-D-erythritol 4-phosphate + NADP+ <=> 1-Deoxy-D-xylulose 5-phosphate + NADPH + H+ (R05688, EC 1.1.1.267). Catalysed by 1-deoxy-D-xylulose-5-phosphate reductoisomerase: dxr (BMA10247_1322).
3. 2-C-Methyl-D-erythritol 4-phosphate <=> 4-(Cytidine 5'-diphospho)-2-C-methyl-D-erythritol. 2-C-Methyl-D-erythritol 4-phosphate + CTP <=> 4-(Cytidine 5'-diphospho)-2-C-methyl-D-erythritol + Diphosphate (R05633, EC 2.7.7.60). Catalysed by 2-C-methyl-D-erythritol 4-phosphate cytidylyltransferase: ispD (BMA10247_1259).
4. 4-(Cytidine 5'-diphospho)-2-C-methyl-D-erythritol <=> 2-Phospho-4-(cytidine 5'-diphospho)-2-C-methyl-D-erythritol. 4-(Cytidine 5'-diphospho)-2-C-methyl-D-erythritol + ATP <=> 2-Phospho-4-(cytidine 5'-diphospho)-2-C-methyl-D-erythritol + ADP (R05634, EC 2.7.1.148). Catalysed by 4-diphosphocytidyl-2-C-methyl-D-erythritol kinase: ispE (BMA10247_2932).
5. 2-Phospho-4-(cytidine 5'-diphospho)-2-C-methyl-D-erythritol <=> 2-C-Methyl-D-erythritol 2,4-cyclodiphosphate. 2-Phospho-4-(cytidine 5'-diphospho)-2-C-methyl-D-erythritol <=> 2-C-Methyl-D-erythritol 2,4-cyclodiphosphate + CMP (R05637, EC 4.6.1.12). Catalysed by 2-C-methyl-D-erythritol 2,4-cyclodiphosphate synthase: ispF (BMA10247_1258).
6. 2-C-Methyl-D-erythritol 2,4-cyclodiphosphate <=> 1-Hydroxy-2-methyl-2-butenyl 4-diphosphate. 2-C-Methyl-D-erythritol 2,4-cyclodiphosphate + 2 Reduced ferredoxin <=> 1-Hydroxy-2-methyl-2-butenyl 4-diphosphate + H2O + 2 Oxidized ferredoxin (R08689, EC 1.17.7.1). Catalysed by (E)-4-hydroxy-3-methylbut-2-enyl-diphosphate synthase: ispG (BMA10247_1107). Alternatively: 1-Hydroxy-2-methyl-2-butenyl 4-diphosphate + H2O + Oxidized flavodoxin <=> 2-C-Methyl-D-erythritol 2,4-cyclodiphosphate + Reduced flavodoxin (R10859, EC 1.17.7.3). Catalysed by (E)-4-hydroxy-3-methylbut-2-enyl-diphosphate synthase: ispG.
7. 1-Hydroxy-2-methyl-2-butenyl 4-diphosphate <=> Isopentenyl diphosphate. 1-Hydroxy-2-methyl-2-butenyl 4-diphosphate + 2 Reduced ferredoxin + 2 H+ <=> Isopentenyl diphosphate + 2 Oxidized ferredoxin + H2O (R05884, EC 1.17.7.4). Catalysed by 4-hydroxy-3-methylbut-2-en-1-yl diphosphate reductase: ispH-2 (BMA10247_2097), ispH-1 (BMA10247_A2242).
8. Isopentenyl diphosphate <=> Dimethylallyl diphosphate. Reaction R01123. No gene is listed for this step.

## Lysine biosynthesis, DAP aminotransferase pathway, aspartate => lysine (module M00527, partly present)
1. L-Aspartate <=> 4-Phospho-L-aspartate. Reaction R00480 (BMA10247_1427), as in step 1 of module M00018.
2. 4-Phospho-L-aspartate <=> L-Aspartate 4-semialdehyde. Reaction R02291 (asd), as in step 2 of module M00018.
3. L-Aspartate 4-semialdehyde <=> (2S,4S)-4-Hydroxy-2,3,4,5-tetrahydrodipicolinate. L-Aspartate 4-semialdehyde + Pyruvate <=> (2S,4S)-4-Hydroxy-2,3,4,5-tetrahydrodipicolinate + H2O (R10147, EC 4.3.3.7). Catalysed by 4-hydroxy-tetrahydrodipicolinate synthase: BMA10247_0279, dapA (BMA10247_1453).
4. (2S,4S)-4-Hydroxy-2,3,4,5-tetrahydrodipicolinate <=> 2,3,4,5-Tetrahydrodipicolinate. 2,3,4,5-Tetrahydrodipicolinate + NAD+ + H2O <=> (2S,4S)-4-Hydroxy-2,3,4,5-tetrahydrodipicolinate + NADH + H+ (R04198, EC 1.17.1.8). Catalysed by 4-hydroxy-tetrahydrodipicolinate reductase: dapB (BMA10247_2643). Alternatively: 2,3,4,5-Tetrahydrodipicolinate + NADP+ + H2O <=> (2S,4S)-4-Hydroxy-2,3,4,5-tetrahydrodipicolinate + NADPH + H+ (R04199, EC 1.17.1.8). Catalysed by 4-hydroxy-tetrahydrodipicolinate reductase: dapB.
5. 2,3,4,5-Tetrahydrodipicolinate <=> LL-2,6-Diaminoheptanedioate. Reaction R07613. No gene is listed for this step.
6. LL-2,6-Diaminoheptanedioate <=> meso-2,6-Diaminoheptanedioate (R02735, EC 5.1.1.7). Catalysed by diaminopimelate epimerase: dapF (BMA10247_3426).
7. meso-2,6-Diaminoheptanedioate <=> L-Lysine. meso-2,6-Diaminoheptanedioate <=> L-Lysine + CO2 (R00451, EC 4.1.1.20). Catalysed by diaminopimelate decarboxylase: BMA10247_2887, lysA (BMA10247_3451), BMA10247_A0842.

## Glyoxylate cycle (module M00012, partly present)
1. Acetyl-CoA + Oxaloacetate <=> Citrate. Citrate + CoA <=> Acetyl-CoA + H2O + Oxaloacetate (R00351, EC 2.3.3.1, 2.3.3.5). Catalysed by citrate synthase: BMA10247_2135, gltA (BMA10247_A0504); 2-methylcitrate synthase: BMA10247_A2142.
